One subsystem of AGORA2 Streptococcus agalactiae GB00020, a genome-scale metabolic model of Streptococcus agalactiae GB00020, version 2.01: 4 reactions and 3 genes.

1. Dimethylallyltranstransferase, EC 2.5.1.1
   Dimethylallyl diphosphate + Isopentenyl diphosphate => Geranyl diphosphate + Diphosphate  (cytosol)
   Genes: unknown genes and SAG0305_RS112265

2. Geranyltranstransferase, EC 2.5.1.10
   Geranyl diphosphate + Isopentenyl diphosphate => Farnesyl diphosphate + Diphosphate  (cytosol)
   Genes: unknown genes and SAG0305_RS112265) or SAG0305_RS112265

3. Farnesyltranstransferase, EC 2.5.1.29
   Farnesyl diphosphate + Isopentenyl diphosphate => 2-trans,6-trans,10-trans-geranylgeranyl diphosphate(3-) + Diphosphate  (cytosol)
   Genes: SAG0305_RS116635

4. Farnesyltranstransferase (Trans, Trans, Cis-Geranylgeranyl Diphosphate-Generating), EC 2.5.1.-
   Farnesyl diphosphate + Isopentenyl diphosphate => Diphosphate + trans,trans,cis-Geranylgeranyl diphosphate  (cytosol)
   Genes: SAG0305_RS120290

Subsystem: Cholesterol metabolism